Transport, Endoplasmic Reticular in an organism or community that the file does not name (part 1 of 2)
Subsystem of BiGG (Jingyi-Cai/OptME), a genome-scale metabolic model of an organism or community that the file does not name. It holds 253 reactions.
The model file names no subsystems; reactions are grouped by the subsystem or pathway that their identifiers have in BiGG, VMH, KEGG or MetaCyc, so a group may be only a fragment of its pathway.

reaction | equation | compartment | EC | gene rule | PMID
6 phospho D glucono 1 5 lactone endoplasmic reticular transport via diffusion | 6-phospho-D-glucono-1,5-lactone [cytosol] <=> 6-phospho-D-glucono-1,5-lactone [endoplasmic reticulum] | several | - | - | -
Ceramide 2  C24  endoplasmic reticular transport | Ceramide 2 Phytosphingosinen C240 [cytosol] <=> Ceramide 2 Phytosphingosinen C240 [endoplasmic reticulum] | several | - | - | -
H2O endoplasmic reticulum transport | H2O [cytosol] <=> H2O [endoplasmic reticulum] | several | - | - | -
Phytosphinganine 1 phosphate endoplasmic reticular transport | Phytosphingosine 1 phosphate [cytosol] => Phytosphingosine 1 phosphate [endoplasmic reticulum] | several | - | - | -
Squalene endoplamic reticular transport | Squalene [cytosol] <=> Squalene [endoplasmic reticulum] | several | - | - | -
11-deoxycortisol intracellular transport | 11docrtsl c [cytosol] <=> 11docrtsl c [endoplasmic reticulum] | several | - | - | -
4-methylpentanal transport (ER) | 4-Methylpentanal [cytosol] <=> 4-Methylpentanal [endoplasmic reticulum] | several | - | - | -
5 alpha dihydrotesterone intracellular transport | 5alpha-Dihydrotestosterone [endoplasmic reticulum] <=> 5alpha-Dihydrotestosterone [cytosol] | several | - | - | -
Hydroxylated testosterone transport | 6 beta hydroxy testosterone [cytosol] <=> 6 beta hydroxy testosterone [endoplasmic reticulum] | several | - | - | -
Glucuronidated compound transport | Etiocholan-3alpha-ol-17-one 3-glucuronide [cytosol] <=> Etiocholan-3alpha-ol-17-one 3-glucuronide [endoplasmic reticulum] | several | - | - | -
S-Adenosyl-L-homocysteine intracellular diffusion | S-Adenosyl-L-homocysteine [cytosol] <=> S-Adenosyl-L-homocysteine [endoplasmic reticulum] | several | - | - | -
S-Adenosyl-L-methionine intracellular diffusion | S-Adenosyl-L-methionine [cytosol] <=> S-Adenosyl-L-methionine [endoplasmic reticulum] | several | - | - | -
Intracellular transport | Arachidonic acid [cytosol] <=> Arachidonic acid [endoplasmic reticulum] | several | - | - | -
Utilized transport | Arachidonic acid [cytosol] + L-Carnitine [endoplasmic reticulum] <=> Arachidonic acid [endoplasmic reticulum] + L-Carnitine [cytosol] | several | - | - | -
Mitochondrial Carrier (MC) TCDB:2.A.29.8.3 | O Acetylcarnitine [endoplasmic reticulum] + L-Carnitine [cytosol] <=> O Acetylcarnitine [cytosol] + L-Carnitine [endoplasmic reticulum] | several | - | - | -
Facilitated diffusion | L-Carnitine [cytosol] + L-Palmitoylcarnitine [endoplasmic reticulum] <=> L-Carnitine [endoplasmic reticulum] + L-Palmitoylcarnitine [cytosol] | several | - | - | -
HMR 2821 | L-Carnitine [cytosol] + Octadecenoyl carnitine [endoplasmic reticulum] <=> L-Carnitine [endoplasmic reticulum] + Octadecenoyl carnitine [cytosol] | several | - | - | -
Carnitine O-Acetyltransferase | CoA + Octadecenoyl carnitine <=> L-Carnitine + Octadecenoyl-CoA (n-C18:1CoA) | endoplasmic reticulum | - | - | -
HMR 2851 | Docosanoylcarnitine [endoplasmic reticulum] + L-Carnitine [cytosol] <=> Docosanoylcarnitine [cytosol] + L-Carnitine [endoplasmic reticulum] | several | - | - | -
Carnitine O-Acetyltransferase | Docosanoylcarnitine + CoA <=> L-Carnitine + Docosanoyl Coenzyme A | endoplasmic reticulum | - | - | -
Carnitine O-Acetyltransferase | Octadecatrienoylcarnitine + CoA <=> L-Carnitine + Alpha-Linolenoyl-CoA | endoplasmic reticulum | - | - | -
Carnitine O-Acetyltransferase | L-Carnitine + Stearidonyl coenzyme A <=> CoA + Stearidonyl carnitine | endoplasmic reticulum | - | - | -
HMR 2861 | L-Carnitine [endoplasmic reticulum] + Stearidonyl carnitine [cytosol] <=> L-Carnitine [cytosol] + Stearidonyl carnitine [endoplasmic reticulum] | several | - | - | -
Utilized transport | L-Carnitine [cytosol] + Gamma-linolenic acid [endoplasmic reticulum] => L-Carnitine [endoplasmic reticulum] + Gamma-linolenic acid [cytosol] | several | - | - | -
Carnitine O-Acetyltransferase | CoA + Gamma-linolenyl carnitine <=> L-Carnitine + Gamma-linolenoyl-CoA | endoplasmic reticulum | - | - | -
Carnitine O-Acetyltransferase | CoA + Dihomo-gamma-linolenyl carnitine <=> L-Carnitine + Dihomo-gamma-linolenyl coenzyme A | endoplasmic reticulum | - | - | -
Active transport | L-Carnitine [cytosol] <=> L-Carnitine [endoplasmic reticulum] | several | - | - | -
Facilitated diffusion | L-Carnitine [cytosol] + Hexadecenoyl carnitine [endoplasmic reticulum] <=> L-Carnitine [endoplasmic reticulum] + Hexadecenoyl carnitine [cytosol] | several | - | - | -
Facilitated diffusion | L-Carnitine [cytosol] + Linoleyl carnitine [endoplasmic reticulum] <=> L-Carnitine [endoplasmic reticulum] + Linoleyl carnitine [cytosol] | several | - | - | -
Facilitated diffusion | Malonyl-Carnitin [endoplasmic reticulum] + L-Carnitine [cytosol] <=> Malonyl-Carnitin [cytosol] + L-Carnitine [endoplasmic reticulum] | several | - | - | -
Utilized transport | L-Carnitine [endoplasmic reticulum] + Hexadecanoate (n-C16:0) [cytosol] <=> L-Carnitine [cytosol] + Hexadecanoate (n-C16:0) [endoplasmic reticulum] | several | - | - | -
Utilized transport | L-Carnitine [cytosol] + Alpha-Linolenic acid, C18:3, n-3 [endoplasmic reticulum] => L-Carnitine [endoplasmic reticulum] + Alpha-Linolenic acid, C18:3, n-3 [cytosol] | several | - | - | -
Utilized transport | L-Carnitine [endoplasmic reticulum] + Octadecenoate (n-C18:1) [cytosol] <=> L-Carnitine [cytosol] + Octadecenoate (n-C18:1) [endoplasmic reticulum] | several | - | - | -
Utilized transport | L-Carnitine [cytosol] + Dihomo-gamma-linolenic acid (n-6) [endoplasmic reticulum] => L-Carnitine [endoplasmic reticulum] + Dihomo-gamma-linolenic acid (n-6) [cytosol] | several | - | - | -
Utilized transport | L-Carnitine [endoplasmic reticulum] + Stearidonic acid C18:4, n-3 [cytosol] <=> L-Carnitine [cytosol] + Stearidonic acid C18:4, n-3 [endoplasmic reticulum] | several | - | - | -
Utilized transport | L-Carnitine [endoplasmic reticulum] + Linoleic acid (all cis C18:2) n-6 [cytosol] <=> L-Carnitine [cytosol] + Linoleic acid (all cis C18:2) n-6 [endoplasmic reticulum] | several | - | - | -
Utilized transport | L-Carnitine [endoplasmic reticulum] + Hexadecenoate (n-C16:1) [cytosol] <=> L-Carnitine [cytosol] + Hexadecenoate (n-C16:1) [endoplasmic reticulum] | several | - | - | -
HMR 2817 | L-Carnitine [cytosol] + Stearoylcarnitine [endoplasmic reticulum] <=> L-Carnitine [endoplasmic reticulum] + Stearoylcarnitine [cytosol] | several | - | - | -
Carnitine O-Acetyltransferase | CoA + Stearoylcarnitine <=> L-Carnitine + Stearoyl-CoA (n-C18:0CoA) | endoplasmic reticulum | - | - | -
HMR 2857 | Octadecatrienoylcarnitine [endoplasmic reticulum] + L-Carnitine [cytosol] <=> Octadecatrienoylcarnitine [cytosol] + L-Carnitine [endoplasmic reticulum] | several | - | - | -
HMR 2865 | L-Carnitine [endoplasmic reticulum] + Timnodonyl carnitine [cytosol] <=> L-Carnitine [cytosol] + Timnodonyl carnitine [endoplasmic reticulum] | several | - | - | -
HMR 2884 | L-Carnitine [cytosol] + Gamma-linolenyl carnitine [endoplasmic reticulum] <=> L-Carnitine [endoplasmic reticulum] + Gamma-linolenyl carnitine [cytosol] | several | - | - | -
Carnitine O-Acetyltransferase | L-Carnitine + Timnodonyl coenzyme A <=> CoA + Timnodonyl carnitine | endoplasmic reticulum | - | - | -
HMR 2888 | L-Carnitine [cytosol] + Dihomo-gamma-linolenyl carnitine [endoplasmic reticulum] <=> L-Carnitine [endoplasmic reticulum] + Dihomo-gamma-linolenyl carnitine [cytosol] | several | - | - | -
Transport of octadecenoyl coA into the enterocytes | 2 Octadecenoate (n-C18:1) [cytosol] <=> 2 Octadecenoate (n-C18:1) [endoplasmic reticulum] | several | - | - | -
Palmitate ER export | Hexadecanoate (n-C16:0) [endoplasmic reticulum] => Hexadecanoate (n-C16:0) [cytosol] | several | - | - | -
Utilized transport | Dihomo-gamma-linolenyl coenzyme A [cytosol] <=> Dihomo-gamma-linolenyl coenzyme A [endoplasmic reticulum] | several | - | - | -
Utilized transport | Gamma-linolenoyl-CoA [cytosol] <=> Gamma-linolenoyl-CoA [endoplasmic reticulum] | several | - | - | -
AMP/ATP transporter, endoplasmic reticulum | AMP [endoplasmic reticulum] + ATP [cytosol] <=> AMP [cytosol] + ATP [endoplasmic reticulum] | several | - | - | -
Glucuronidated compound transport | Bilirubin beta-diglucuronide [cytosol] <=> Bilirubin beta-diglucuronide [endoplasmic reticulum] | several | - | - | -
Glucuronidated compound transport | Bilirubin monoglucuronide [cytosol] <=> Bilirubin monoglucuronide [endoplasmic reticulum] | several | - | - | -
Lipid, flip-flop intracellular transport | Bilirubin cytosol [cytosol] <=> Bilirubin cytosol [endoplasmic reticulum] | several | - | - | -
Resistance-Nodulation-Cell Division (RND) TCDB:2.A.65.1.1 | Bilirubin cytosol [cytosol] + Sodium [cytosol] <=> Bilirubin cytosol [endoplasmic reticulum] + Sodium [endoplasmic reticulum] | several | - | - | -
Ceramide transport protein | Ceramide (homo sapiens) [cytosol] <=> Ceramide (homo sapiens) [endoplasmic reticulum] | several | - | - | -
Ceramide transport protein | Glucocerebroside (homo sapiens) [cytosol] <=> Glucocerebroside (homo sapiens) [endoplasmic reticulum] | several | - | - | -
Choline intracellular transport | Choline [endoplasmic reticulum] <=> Choline [cytosol] | several | - | - | -
CO2 endoplasmic reticular transport via diffusion | CO2 [cytosol] <=> CO2 [endoplasmic reticulum] | several | - | - | -
COA transporter, endoplasmic reticulum | CoA [cytosol] <=> CoA [endoplasmic reticulum] | several | - | - | -
Xenobiotic transport | Hydroxylated ebastine [endoplasmic reticulum] <=> Hydroxylated ebastine [cytosol] | several | - | - | -
Xenobiotic transport | Ebastine c [endoplasmic reticulum] <=> Ebastine c [cytosol] | several | - | - | -
Estradiol intracellular transport | Estradiol c [endoplasmic reticulum] <=> Estradiol c [cytosol] | several | - | - | -
Glucuronidated compound transport | 16-Glucuronide-estriol [cytosol] <=> 16-Glucuronide-estriol [endoplasmic reticulum] | several | - | - | -
Estriol intracellular transport | Estriol c [endoplasmic reticulum] <=> Estriol c [cytosol] | several | - | - | -
Glucuronidated compound transport | Estrone 3-glucosiduronic acid [cytosol] <=> Estrone 3-glucosiduronic acid [endoplasmic reticulum] | several | - | - | -
Estrone intracellular transport | Estrone cytosol [endoplasmic reticulum] <=> Estrone cytosol [cytosol] | several | - | - | -
FOR transporter, endoplasmic reticulum | Formate [cytosol] <=> Formate [endoplasmic reticulum] | several | - | - | -
Glucuronate endoplasmic reticular transport | D-Glucuronate [cytosol] => D-Glucuronate [endoplasmic reticulum] | several | - | - | -
Glucose transport, endoplasmic reticulum | D-Glucose [cytosol] <=> D-Glucose [endoplasmic reticulum] | several | - | - | -
Intracellular transport | L-Glutamate [cytosol] <=> L-Glutamate [endoplasmic reticulum] | several | - | - | -
Hydroxylated estrogen derivative transport | 4,17 dihydroxy estradiol [cytosol] <=> 4,17 dihydroxy estradiol [endoplasmic reticulum] | several | - | - | -
Leukotriene intracellular transport | Leukotriene B4(1-) [cytosol] <=> Leukotriene B4(1-) [endoplasmic reticulum] | several | - | - | -
Leukotriene intracellular transport | Leukotriene D4 ER [cytosol] <=> Leukotriene D4 ER [endoplasmic reticulum] | several | - | - | -
Methanol transporter, endoplasmic reticulum | Methanol [cytosol] <=> Methanol [endoplasmic reticulum] | several | - | - | -
NADH transporter, endoplasmic reticulum | NADH [cytosol] => NADH [endoplasmic reticulum] | several | - | - | -
NADPH transporter, endoplasmic reticulum | NADPH [cytosol] => NADPH [endoplasmic reticulum] | several | - | - | -
NADP transporter, endoplasmic reticulum | NADP+ [endoplasmic reticulum] => NADP+ [cytosol] | several | - | - | -
NAD transporter, endoplasmic reticulum | NAD+ [endoplasmic reticulum] => NAD+ [cytosol] | several | - | - | -
Phosphatidylethanolamine scramblase | Phosphatidylethanolamine (homo sapiens) [cytosol] <=> Phosphatidylethanolamine (homo sapiens) [endoplasmic reticulum] | several | - | - | -
Transport of Lysophosphatidylethanolamine | 2 Phosphatidylethanolamine (homo sapiens) [cytosol] <=> 2 Phosphatidylethanolamine (homo sapiens) [endoplasmic reticulum] | several | - | - | -
Phosphate transport, endoplasmic reticulum | Phosphate [endoplasmic reticulum] <=> Phosphate [cytosol] | several | - | - | -
Retinoyl glucuronide efflux from ER | Retinoyl glucuronide [endoplasmic reticulum] => Retinoyl glucuronide [cytosol] | several | - | - | -
Retinoic acid transport in ER | Retinoate [cytosol] => Retinoate [endoplasmic reticulum] | several | - | - | -
Retinoic acid transport in ER (13-cis) | 13-cis-retinoate [cytosol] => 13-cis-retinoate [endoplasmic reticulum] | several | - | - | -
Glucuronidated compound transport | Testosterone 3-glucosiduronic acid [cytosol] <=> Testosterone 3-glucosiduronic acid [endoplasmic reticulum] | several | - | - | -
Testosterone intracellular transport | Tststerone c [endoplasmic reticulum] <=> Tststerone c [cytosol] | several | - | - | -
Thromboxane A2 intracellular transport | Thromboxane A2 [cytosol] <=> Thromboxane A2 [endoplasmic reticulum] | several | - | - | -
Lipid, flip-flop intracellular transport | 7alpha,12alpha-Dihydroxycholest-4-en-3-one [cytosol] <=> 7alpha,12alpha-Dihydroxycholest-4-en-3-one [endoplasmic reticulum] | several | - | - | -
Lipid, flip-flop intracellular transport | 7alpha,12alpha-Dihydroxycholest-4-en-3-one [mitochondrion] <=> 7alpha,12alpha-Dihydroxycholest-4-en-3-one [endoplasmic reticulum] | several | - | - | -
24 trihydroxy cholesterol transport | 7-alpha,24(S)-Dihydroxycholesterol [endoplasmic reticulum] <=> 7-alpha,24(S)-Dihydroxycholesterol [cytosol] | several | - | - | -
25 trihydroxy cholesterol transport | 7-alpha,25-Dihydroxycholesterol [endoplasmic reticulum] <=> 7-alpha,25-Dihydroxycholesterol [cytosol] | several | - | - | -
Lipid, flip-flop intracellular transport | 3alpha,7alpha,12alpha-Trihydroxy-5beta-cholestane [cytosol] <=> 3alpha,7alpha,12alpha-Trihydroxy-5beta-cholestane [endoplasmic reticulum] | several | - | - | -
Calcium ATPase, endoplasmic reticulum | ATP [cytosol] + 2 Calcium [cytosol] + H2O [cytosol] => ADP [cytosol] + 2 Calcium [endoplasmic reticulum] + H+ [endoplasmic reticulum] + Phosphate [cytosol] | several | - | - | -
Diacylglycerol ER export | Diglyceride [endoplasmic reticulum] => Diglyceride [cytosol] | several | - | - | -
Transport of Farnesyl diphosphate into the endoplasmic reticulum | Farnesyl diphosphate [cytosol] <=> Farnesyl diphosphate [endoplasmic reticulum] | several | - | - | -
Phosphatidate scramblase | Phosphatidate(2-) [cytosol] <=> Phosphatidate(2-) [endoplasmic reticulum] | several | - | - | -
Phosphatidylcholine scramblase | Phosphatidylcholine [cytosol] <=> Phosphatidylcholine [endoplasmic reticulum] | several | - | - | -
Phosphatidylethanolamine scramblase | Phosphatidylethanolamine [cytosol] <=> Phosphatidylethanolamine [endoplasmic reticulum] | several | - | - | -
Free diffusion | Alpha-D-Ribose 5-phosphate [cytosol] <=> Alpha-D-Ribose 5-phosphate [endoplasmic reticulum] | several | - | - | -
Free diffusion | D-Ribulose 5-phosphate [cytosol] <=> D-Ribulose 5-phosphate [endoplasmic reticulum] | several | - | - | -
Postulated transport reaction | UDPglucose [cytosol] <=> UDPglucose [endoplasmic reticulum] | several | - | - | -
UDP-Glc endoplasmic reticulum transport via CMP antiport | UDPglucose [cytosol] + UMP [endoplasmic reticulum] <=> UDPglucose [endoplasmic reticulum] + UMP [cytosol] | several | - | - | -
UDPGlcA endoplasmic reticulum transport via UMP antiport | UDP-D-glucuronate [endoplasmic reticulum] + UMP [cytosol] <=> UDP-D-glucuronate [cytosol] + UMP [endoplasmic reticulum] | several | - | - | -
Utilized transport | UDP-D-glucuronate [cytosol] <=> UDP-D-glucuronate [endoplasmic reticulum] | several | - | - | -
UDP-GalNAc endoplasmic reticulum transport via CMP antiport | UDP-N-acetyl-D-galactosamine [cytosol] + UMP [endoplasmic reticulum] <=> UDP-N-acetyl-D-galactosamine [endoplasmic reticulum] + UMP [cytosol] | several | - | - | -
UDP-Xyl endoplasmic reticular transport via CMP antiport | UDP-D-xylose [cytosol] + UMP [endoplasmic reticulum] <=> UDP-D-xylose [endoplasmic reticulum] + UMP [cytosol] | several | - | - | -
UMP transport (ER) | UMP [cytosol] <=> UMP [endoplasmic reticulum] | several | - | - | -
Drug/Metabolite Transporter (DMT) TCDB:2.A.7.12.7 | UDP-N-acetyl-D-glucosamine [cytosol] + UMP [endoplasmic reticulum] => UDP-N-acetyl-D-glucosamine [endoplasmic reticulum] + UMP [cytosol] | several | - | - | -
HMR 6385 | UDPgalactose [cytosol] + UMP [endoplasmic reticulum] => UDPgalactose [endoplasmic reticulum] + UMP [cytosol] | several | - | - | -
Postulated transport reaction | N-Acetyl-D-glucosamine [cytosol] <=> N-Acetyl-D-glucosamine [endoplasmic reticulum] | several | - | - | -
Transport Reaction | N-Acetyl-D-glucosamine [compartment l] <=> N-Acetyl-D-glucosamine [endoplasmic reticulum] | several | - | - | -
Transport reaction | Arachidonic acid [compartment l] => Arachidonic acid [endoplasmic reticulum] | several | - | - | -
Postulated transport reaction | N-Acetyl-D-mannosamine [endoplasmic reticulum] => N-Acetyl-D-mannosamine [extracellular space] | several | - | - | -
Active transport | Cholate c [cytosol] <=> Cholate c [endoplasmic reticulum] | several | - | - | -
Postulated transport reaction | Choloyl-CoA(4-) [endoplasmic reticulum] <=> Choloyl-CoA(4-) [cytosol] | several | - | - | -
Facilitated diffusion | Chenodeoxycholate [cytosol] <=> Chenodeoxycholate [endoplasmic reticulum] | several | - | - | -
Postulated transport reaction | N-[(R)-pantothenoyl]-L-cysteinate [cytosol] <=> N-[(R)-pantothenoyl]-L-cysteinate [mitochondrion] | several | - | - | -
Transport reaction | 3alpha,7alpha-Dihydroxy-5beta-cholestanate [cytosol] => 3alpha,7alpha-Dihydroxy-5beta-cholestanate [endoplasmic reticulum] | several | - | - | -
Vesicular transport | CDPcholine [cytosol] <=> CDPcholine [endoplasmic reticulum] | several | - | - | -
Transport reaction | Linoleic coenzyme A [cytosol] <=> Linoleic coenzyme A [endoplasmic reticulum] | several | - | - | -
ATP-binding Cassette (ABC) TCDB:3.A.1.208.8 | 2-[(4R)-4-[(1S,2S,5R,7R,10R,11S,14R,15R)-2,15-dimethyl-5-(sulfonatooxy)tetracyclo[8.7.0.0^{2,7}.0^{11,15}]heptadecan-14-yl]pentanamido]ethane-1-sulfonate [cytosol] + ATP [cytosol] + H2O [cytosol] => 2-[(4R)-4-[(1S,2S,5R,7R,10R,11S,14R,15R)-2,15-dimethyl-5-(sulfonatooxy)tetracyclo[8.7.0.0^{2,7}.0^{11,15}]heptadecan-14-yl]pentanamido]ethane-1-sulfonate [extracellular space] + ADP [cytosol] + H+ [cytosol] + Phosphate [cytosol] | several | - | - | -
Utilized transport | Sodium [cytosol] + Phosphate [cytosol] <=> Sodium [endoplasmic reticulum] + Phosphate [endoplasmic reticulum] | several | - | - | -
Utilized transport | Phosphate [endoplasmic reticulum] + Diphosphate [cytosol] <=> Phosphate [cytosol] + Diphosphate [endoplasmic reticulum] | several | - | - | -
Vesicular Transport | Chsterol c [compartment l] <=> Chsterol c [endoplasmic reticulum] | several | - | - | -
Transport of cholesterol into the cytosol | Chsterol c [endoplasmic reticulum] <=> Chsterol c [cytosol] | several | - | - | -
Transport of Lithocholate, Intracellular | Lithocholate [endoplasmic reticulum] <=> Lithocholate [cytosol] | several | - | - | -
Intracellular Transport of Cortisone | Cortsn r [endoplasmic reticulum] <=> Cortsn r [cytosol] | several | - | - | -
Transport of W-Hydroxyl Arachidonic Acid, Intracellular | ATP [endoplasmic reticulum] + H2O [endoplasmic reticulum] + W-hydroxyl arachidonic acid [endoplasmic reticulum] => ADP [endoplasmic reticulum] + H+ [endoplasmic reticulum] + Phosphate [endoplasmic reticulum] + W-hydroxyl arachidonic acid [cytosol] | several | - | - | -
Transport of 5Alpha-Cholest-7-En-3Beta-Ol, Endoplasmatic Reticulum | 5alpha-Cholest-7-en-3beta-ol [cytosol] <=> 5alpha-Cholest-7-en-3beta-ol [endoplasmic reticulum] | several | - | - | -